One subsystem of AGORA2 Helicobacter pylori Hp M4, a genome-scale metabolic model of Helicobacter pylori Hp M4, version 2.01: 10 reactions and 12 genes.
Reactions are grouped by the subsystem they have in other AGORA2 strains.

1. 3-deoxy-D-arabino-heptulosonate 7-phosphate synthetase, EC 4.1.2.15
   D-Erythrose 4-phosphate + Water + Phosphoenolpyruvate => 2-Dehydro-3-deoxy-D-arabino-heptonate 7-phosphate + hydrogenphosphate  (cytoplasm)
   Genes: DV52_RS01565 and unknown genes

2. 3-dehydroquinate synthase, EC 4.2.3.4
   2-Dehydro-3-deoxy-D-arabino-heptonate 7-phosphate => 3-Dehydroquinate + hydrogenphosphate  (cytoplasm)
   Genes: WP_001156360.1 or DV52_RS02295

3. 3-dehydroquinate dehydratase, irreversible, EC 4.2.1.10
   3-Dehydroquinate => 3-Dehydroshikimate + Water  (cytoplasm)
   Genes: DV52_RS02900 or WP_000699284.1

4. shikimate dehydrogenase, EC 1.1.1.25
   3-Dehydroshikimate + proton + Nicotinamide adenine dinucleotide phosphate - reduced <=> Nicotinamide adenine dinucleotide phosphate + Shikimate  (cytoplasm)
   Genes: DV52_RS07220 or WP_000769666.1

5. shikimate kinase, EC 2.7.1.71
   ATP + Shikimate => ADP + proton + Shikimate 5-phosphate  (cytoplasm)
   Genes: 992120.3.357_1.peg

6. 3-phosphoshikimate 1-carboxyvinyltransferase, EC 2.5.1.19
   Phosphoenolpyruvate + Shikimate 5-phosphate <=> 5-O-(1-Carboxyvinyl)-3-phosphoshikimate + hydrogenphosphate  (cytoplasm)
   Genes: 992120.3.958_6.peg

7. chorismate synthase, EC 4.2.3.5
   5-O-(1-Carboxyvinyl)-3-phosphoshikimate => chorismate + hydrogenphosphate  (cytoplasm)
   Genes: 992120.3.855_9.peg

8. chorismate mutase, EC 5.4.99.5
   chorismate => Prephenate  (cytoplasm)
   Genes: 992120.3.492_10.peg

9. L-arogenate:2-oxoglutarate aminotransferase, EC 2.6.1.57
   L-Arogenate + Oxaloacetate <=> L-aspartate + Prephenate  (cytoplasm)
   Genes: 992120.3.863_21.peg

10. Phenylalanine Transaminase, EC 2.6.1.1, 2.6.1.42, 2.6.1.5, 2.6.1.57, 2.6.1.58, 2.6.1.9
   2-Oxoglutarate + L-phenylalanine <=> L-glutamate + keto-phenylpyruvate  (cytoplasm)
   Genes: 992120.3.863_21.peg

Genes: 992120.3.492_10.peg, 992120.3.855_9.peg, DV52_RS01565, WP_001156360.1, DV52_RS02295, DV52_RS02900, WP_000699284.1, 992120.3.863_21.peg, 992120.3.958_6.peg, DV52_RS07220, WP_000769666.1, 992120.3.357_1.peg

Subsystem: Phenylalanine metabolism